Lactobacillus casei (jmcamza/biotech-strains-gems): Glycine, serine, alanine, and threonine metabolism
Organism: Lacticaseibacillus casei
3 reactions and 2 genes.
The model file names no subsystems; reactions are grouped by the subsystem or pathway that their identifiers have in BiGG, VMH, KEGG or MetaCyc, so a group may be only a fragment of its pathway.

1. HSDx, EC 1.1.1.3
   L-Homoserine + Nicotinamide adenine dinucleotide ⇌ L-Aspartate 4-semialdehyde + H+ + Nicotinamide adenine dinucleotide - reduced  (cytosol)
   Genes: WP_087912576.1

2. L-allo-Threonine Aldolase, EC 4.1.2.5
   L-Allo-threonine → Acetaldehyde + Glycine  (cytosol)
   Genes: WP_087911996.1

3. Threonine aldolase, EC 4.1.2.5
   L-Threonine → Acetaldehyde + Glycine  (cytosol)
   Genes: WP_087911996.1

Genes: WP_087912576.1, WP_087911996.1